One subsystem of Armatimonadota (hariszaf/metabolic_toy_model), a genome-scale metabolic model of an organism or community that the file does not name: 5 reactions and 6 genes.
The model file names no subsystems; reactions are grouped by the subsystem or pathway that their identifiers have in BiGG, VMH, KEGG or MetaCyc, so a group may be only a fragment of its pathway.

reaction | equation | compartment | EC | gene rule | PMID
ATP:pyruvate,water phosphotransferase | H2O + ATP + Pyruvate -> Phosphate + AMP + Phosphoenolpyruvate + 3 H+ | cytosol | 2.7.9.2 | ENSB:ts4d0d6kMZZico1 | -
phosphate:oxaloacetate carboxy-lyase (adding phosphate;phosphoenolpyruvate-forming) | Phosphate + Oxaloacetate + H+ <-> H2O + CO2 + Phosphoenolpyruvate | cytosol | 4.1.1.31 | ENSB:8CRyYiJUbu2gpwB | -
(S)-lactaldehyde:NAD+ oxidoreductase | H2O + NAD + L-Lactaldehyde <-> NADH + 2 H+ + L-Lactate | cytosol | 1.2.1.-, 1.2.1.21, 1.2.1.22 | ENSB:1ToU5yNJsQCixtQ or ENSB:wrA6pH6T8zMPdad | -
ATP:pyruvate,phosphate phosphotransferase | ATP + Phosphate + Pyruvate -> PPi + AMP + Phosphoenolpyruvate + 2 H+ | cytosol | 2.7.9.1 | ENSB:Hyax-CwOdO6iK0q | -
Acetyl phosphate phosphohydrolase | H2O + Acetylphosphate -> Phosphate + Acetate + H+ | cytosol | 3.6.1.7 | ENSB:LA7wMwHdcKovJ1a | -

Genes: ENSB:ts4d0d6kMZZico1, ENSB:8CRyYiJUbu2gpwB, ENSB:1ToU5yNJsQCixtQ, ENSB:wrA6pH6T8zMPdad, ENSB:Hyax-CwOdO6iK0q, ENSB:LA7wMwHdcKovJ1a

Subsystem: Pyruvate metabolism